Reactions with no subsystem in Mycobacterium abscessus M94
Subsystem of AGORA2 Mycobacterium abscessus M94, a genome-scale metabolic model of Mycobacterium abscessus M94, version 2.01. It holds 1 reaction.

1. bio1
   0.0079397 10-Formyltetrahydrofolate + 0.0079397 2-Demethylmenaquinone 8 + 0.0079397 5-Methyltetrahydrofolate + 0.0079397 acyl carrier protein + 0.0018061 Peptidoglycan polymer (n subunits) + 0.0079397 Adenosylcobalamin + 0.0018061 Anteisoheptadecanoyllipoteichoic acid (n=24), linked, unsubstituted + 0.0018061 Anteisoheptadecanoyllipoteichoic acid (n=24), linked, N-acetyl-D-glucosamine + 0.0018061 Anteisoheptadecanoyllipoteichoic acid (n=24), linked, D-alanine substituted + 0.0018061 Anteisoheptadecanoyllipoteichoic acid (n=24), linked, glucose substituted + 0.26756 L-alanine + 0.0079397 S-Adenosyl-L-methionine + 0.1934 L-arginine + 0.14833 L-asparagine + 0.14833 L-aspartate + 41.2914 ATP + 0.0079397 calcium(2+) + 0.0079397 Chloride + 0.0085871 cardiolipin (tetraoctadecanoyl, n-C18:0) + 0.0085871 cardiolipin (14-methyl-hexadecanoyl, anteiso-C17) + 0.0085871 cardiolipin (15-methyl-hexadecanoyl, iso-C17) + 0.0079397 CoA + 0.0079397 Co2+ + 0.026124 CTP + 0.0079397 Cu2+ + 0.056954 L-cysteine + 0.0096461 dATP + 0.017223 dCTP + 0.017223 dGTP + DNA replication + 0.0096461 dTTP + 0.0079397 FAD + 0.0079397 Fe2+ + 0.0079397 Fe3+ + 0.261 L-glutamine + 0.261 L-glutamate + 0.40933 Glycine + 0.0018061 glycerol teichoic acid (n=45), linked, unsubstituted + 0.0018061 glycerol teichoic acid (n=45), linked, D-ala substituted + 0.0018061 glycerol teichoic acid (n=45), linked, glucose substituted + 0.0079397 Reduced glutathione + 0.042403 GTP + 41.257 H+ + 0.081948 L-histidine + 0.0018061 Isoheptadecanoyllipoteichoic acid (n=24), linked, unsubstituted + 0.0018061 Isoheptadecanoyllipoteichoic acid (n=24), linked, N-acetyl-D-glucosamine + 0.0018061 Isoheptadecanoyllipoteichoic acid (n=24), linked, D-alanine substituted + 0.0018061 Isoheptadecanoyllipoteichoic acid (n=24), linked, glucose substituted + 0.27043 L-isoleucine + 0.0079397 potassium + 0.34746 L-leucine + 0.3237 L-lysine + 0.1135 L-methionine + 0.0079397 magnesium + 0.0079397 Mn2+ + 0.0079397 Menaquinone 8 + 0.0079397 NAD+ + 0.0079397 NADP+ + 0.0085871 phosphatidylethanolamine (dioctadecanoyl, n-C18:0) + 0.0085871 Phosphatidylethanolamine (14-methyl-hexadecanoyl, anteiso-C17) + 0.0085871 Phosphatidylethanolamine (15-methyl-hexadecanoyl, iso-C17) + 0.0085871 Phosphatidylglycerol (dioctadecanoyl, n-C18:0) + 0.0085871 Phosphatidylglycerol (14-methyl-hexadecanoyl, anteiso-C17) + 0.0085871 Phosphatidylglycerol (15-methyl-hexadecanoyl, iso-C17) + 0.17619 L-phenylalanine + 0.0079397 Protoheme + 0.16103 L-proline + Protein biosynthesis + 0.0079397 Putrescine + 0.0079397 Pyridoxal 5-phosphate + 0.0079397 Ubiquinone-8 + 0.0079397 Riboflavin + RNA transcription + 0.21675 L-serine + 0.0079397 Siroheme + 0.0079397 sulfate + 0.0079397 Spermidine + 0.0018061 Stearoyllipoteichoic acid (n=24), linked, unsubstituted + 0.0018061 Stearoyllipoteichoic acid (n=24), linked, N-acetyl-D-glucosamine + 0.0018061 Stearoyllipoteichoic acid (n=24), linked, D-alanine substituted + 0.0018061 Stearoyllipoteichoic acid (n=24), linked, glucose substituted + 0.0018061 minor teichoic acid (acetylgalactosamine glucose phosphate, n=30) + 0.0079397 5,6,7,8-Tetrahydrofolate + 0.0079397 Thiamine diphosphate + 0.18684 L-threonine + 0.054496 L-tryptophan + 0.11104 L-tyrosine + 0.0018061 Undecaprenyl diphosphate + 0.028225 UTP + 0.30772 L-valine + 0.0079397 Zinc => 0.0072242 Peptidoglycan polymer (n-1 subunits) + 41.257 ADP + 0.0079397 apoprotein + Produced biomass + 0.0079397 Cobinamide + 0.0079397 5,6-Dimethylbenzimidazole + 45.354 H2O + 41.2491 phosphate + 0.18488 Diphosphate  (cytoplasm)